Organism: Escherichia coli DH1
Category: Metabolite Pathway / Metabolic

Description:
Phospholipids are membrane components in E. coli. The major phospholipids of E. coli are phosphatidylethanolamine, phosphatidylglycerol, and cardiolipin. All phospholipids contain sn-glycerol-3-phosphate esterified with fatty acids at the sn-1 and sn-2 positions. The reaction starts from a glycerone phosphate (dihydroxyacetone phosphate) produced in glycolysis. The glycerone phosphate is transformed into an sn-glycerol 3-phosphate (glycerol 3 phosphate) by NADPH-driven glycerol-3-phosphate dehydrogenase. sn-Glycerol 3-phosphate is transformed to a 1-acyl-sn-glycerol 3-phosphate (lysophosphatidic acid). This can be achieved by an sn-glycerol-3-phosphate acyltransferase that interacts either with a long-chain acyl-CoA or with an acyl-[acp]. The 1-acyl-sn-glycerol 3-phosphate is transformed into a 1,2-diacyl-sn-glycerol 3-phosphate (phosphatidic acid) through a 1-acylglycerol-3-phosphate O-acyltransferase. This compound is then converted into a CPD-diacylglycerol through a CTP phosphatidate cytididyltransferase. CPD-diacylglycerol can be transformed either into an L-1-phosphatidylserine or an L-1-phosphatidylglycerol-phosphate through a phosphatidylserine synthase or a phosphatidylglycerophosphate synthase, respectively. The L-1-phosphatidylserine transforms into L-1-phosphatidylethanolamine through a phosphatidylserine decarboxylase. On the other hand, L-1-phosphatidylglycerol-phosphate gets transformed into an L-1-phosphatidyl-glycerol through a phosphatidylglycerophosphatase. These 2 products combine to produce a cardiolipin and an ethanolamine. The L-1 phosphatidyl-glycerol can also interact with cardiolipin synthase resulting in a glycerol and a cardiolipin.

Reactions among these elements:
1. acyl-[acp]  + Glycerol 3-phosphate => a holo-[acyl-carrier protein] + LysoPA(14:0/0:0); enzyme: glycerol-3-phosphate acyltransferase
2. LysoPA(14:0/0:0) + Pentadecanoyl-CoA => Coenzyme A + PA(14:0/15:0); enzyme: 1-Acyl-sn-glycerol-3-phosphate acyltransferase
3. PA(14:0/15:0) + Hydrogen Ion + Cytidine triphosphate => Pyrophosphate + CDP-DG(14:0/15:0); enzyme: Phosphatidate cytidylyltransferase
4. CDP-DG(14:0/15:0) + Glycerol 3-phosphate => PGP(14:0/15:0) + Hydrogen Ion + Cytidine monophosphate; enzyme: CDP-diacylglycerol--glycerol-3-phosphate 3-phosphatidyltransferase
5. PG(14:0/15:0) + PE(14:0/15:0) => Ethanolamine + CL(14:0/15:0/14:0/15:0); enzyme: cardiolipin synthase c
6. 2 PG(14:0/15:0) => Glycerol + CL(14:0/15:0/14:0/15:0); enzyme: cardiolipin synthase
7. Tetradecanoyl-CoA  + Glycerol 3-phosphate => Coenzyme A + LysoPA(14:0/0:0); enzyme: Glycerol-3-phosphate acyltransferase, glycerol-3-phosphate acyltransferase

Proteins:
Glycerol-3-phosphate dehydrogenase [NAD(P)+]; Glycerol-3-phosphate acyltransferase; 1-acyl-sn-glycerol-3-phosphate acyltransferase; Phosphatidate cytidylyltransferase; CDP-diacylglycerol--serine O-phosphatidyltransferase; Phosphatidylserine decarboxylase proenzyme; CDP-diacylglycerol--glycerol-3-phosphate 3-phosphatidyltransferase; Phosphatidylglycerophosphatase B; Phosphatidylglycerophosphatase A; Cardiolipin synthase C; Cardiolipin synthase; Pyruvate dehydrogenase

Genes in the diagram:
ybhO, plsB, plsC

Metabolites:
acyl-[acp] ; a holo-[acyl-carrier protein]; CDP-DG(14:0/15:0); CL(14:0/15:0/14:0/15:0); Cytidine monophosphate; Cytidine triphosphate; Dihydroxyacetone phosphate; Ethanolamine; Glycerol; Glycerol 3-phosphate; L-Serine; LysoPA(14:0/0:0); NADP; NADPH; PA(14:0/15:0); PE(14:0/15:0); Pentadecanoyl-CoA; PG(14:0/15:0); PGP(14:0/15:0); PS(14:0/15:0); Tetradecanoyl-CoA 

References:
PMID 8041620, PMID 9278503, PMID 16738553, PMID 10074094, PMID 6251087, PMID 6997313, PMID 1557036, PMID 2995358, PMID 2002065, PMID 9205837, PMID 3042771, PMID 7610040, PMID 3003065, PMID 8195097, PMID 9097040, PMID 2846511, PMID 8940025

Pathway: Phospholipid Biosynthesis CL(14:0/15:0/14:0/15:0) (SMP0604826)